One subsystem of workspaceFinalTests12thSep (franciscozorrilla/Chalmers-iGEM2018), a genome-scale metabolic model of an organism or community that the file does not name: 35 reactions.

1. HMR_3769, EC 1.3.8.4
   3-methylcrotonyl-CoA + ubiquinol <-> isovaleryl-CoA + ubiquinone  (system)

2. HMR_3773, EC 6.4.1.4
   3-methylcrotonyl-CoA + ATP + H+ + HCO3- -> 3-methylglutaconyl-CoA + ADP + Pi  (system)

3. HMR_3775, EC 4.2.1.18
   3-methylglutaconyl-CoA + H2O <-> HMG-CoA  (system)

4. HMR_3206, EC 2.3.1.16
   2-methylacetoacetyl-CoA + CoA -> acetyl-CoA + propanoyl-CoA  (system)

5. HMR_3208, EC 6.4.1.3
   ATP + H+ + HCO3- + propanoyl-CoA -> ADP + methylmalonyl-CoA + Pi  (system)

6. HMR_3213, EC 5.1.99.1
   methylmalonyl-CoA -> (R)-methylmalonyl-CoA  (system)

7. HMR_3215, EC 5.4.99.2
   (R)-methylmalonyl-CoA -> succinyl-CoA  (system)

8. HMR_8787, EC 4.1.1.41
   methylmalonyl-CoA -> CO2 + propanoyl-CoA  (system)

9. HMR_3211, EC 1.3.8.7
   propanoyl-CoA + ubiquinone -> acrylyl-CoA + ubiquinol  (system)

10. HMR_3747, EC 2.6.1.42
   AKG + valine <-> 3-methyl-2-oxobutyrate + glutamate  (system)

11. HMR_3748, EC 1.2.1.25
   3-methyl-2-oxobutyrate + CoA + NAD+ -> CO2 + H+ + isobutyryl-CoA + NADH  (system)

12. HMR_6417, EC 2.3.1.168
   CoA + S-(2-methylpropanoyl)-dihydrolipoamide <-> dihydrolipoamide + isobutyryl-CoA  (system)

13. HMR_3751, EC 1.3.8.1, 1.3.99.12
   isobutyryl-CoA + ubiquinone -> methacrylyl-CoA + ubiquinol  (system)

14. HMR_3753, EC 4.2.1.17
   H2O + methacrylyl-CoA -> 3-hydroxyisobutyryl-CoA  (system)

15. HMR_3755, EC 3.1.2.4
   3-hydroxyisobutyryl-CoA + H2O -> 3-hydroxyisobutyrate + CoA  (system)

16. HMR_3757, EC 1.1.1.31, 1.1.1.35
   3-hydroxyisobutyrate + NAD+ -> 2-methyl-3-oxopropanoate + H+ + NADH  (system)

17. HMR_3761, EC 1.2.1.18
   2-methyl-3-oxopropanoate + CoA + NAD+ -> (R)-methylmalonyl-CoA + H+ + NADH  (system)

18. HMR_3795, EC 1.2.1.27
   2-methyl-3-oxopropanoate + CoA + NAD+ -> CO2 + H+ + NADH + propanoyl-CoA  (system)

19. HMR_4797, EC 1.2.1.3
   2-methyl-3-oxopropanoate + H2O + NAD+ -> H+ + methylmalonate + NADH  (system)

20. HMR_3763, EC 3.1.2.17, 1.2.1.18
   CoA + methylmalonate -> (R)-methylmalonyl-CoA + H2O  (system)

21. HMR_8088, EC 2.6.1.22
   2-methyl-3-oxopropanoate + glutamate <-> AKG + L-3-amino-isobutanoate  (system)

22. HMR_3777, EC 2.6.1.42
   AKG + isoleucine <-> 2-oxo-3-methylvalerate + glutamate  (system)

23. HMR_6419, EC 1.2.4.4
   2-oxo-3-methylvalerate + lipoamide -> CO2 + S-(2-methylbutanoyl)-dihydrolipoamide  (system)

24. HMR_6420, EC 2.3.1.168
   CoA + S-(2-methylbutanoyl)-dihydrolipoamide -> 2-methylbutyryl-CoA + dihydrolipoamide  (system)

25. HMR_3783, EC 1.3.8.1, 1.3.99.12
   2-methylbutyryl-CoA + ubiquinone <-> tiglyl-CoA + ubiquinol  (system)

26. HMR_3785, EC 4.2.1.17
   H2O + tiglyl-CoA -> (S)-3-hydroxy-2-methylbutyryl-CoA  (system)

27. HMR_3823, EC 1.1.1.178, 1.1.1.35
   (S)-3-hydroxy-2-methylbutyryl-CoA + NAD+ -> 2-methylacetoacetyl-CoA + H+ + NADH  (system)

28. HMR_3780, EC 1.2.1.25
   2-oxo-3-methylvalerate + CoA + NAD+ -> 2-methylbutyryl-CoA + CO2 + H+ + NADH  (system)

29. HMR_6923, EC 2.6.1.42, 2.6.1.6
   AKG + leucine <-> 4-methyl-2-oxopentanoate + glutamate  (system)

30. HMR_6421, EC 1.2.4.4
   4-methyl-2-oxopentanoate + lipoamide -> CO2 + S-(3-methylbutanoyl)-dihydrolipoamide  (system)

31. HMR_6422, EC 2.3.1.168
   CoA + S-(3-methylbutanoyl)-dihydrolipoamide -> dihydrolipoamide + isovaleryl-CoA  (system)

32. HMR_3767, EC 1.2.1.25
   4-methyl-2-oxopentanoate + CoA + NAD+ -> CO2 + H+ + isovaleryl-CoA + NADH  (system)

33. HMR_3792, EC 2.6.1.22, 2.6.1.40
   2-methyl-3-oxopropanoate + glutamate <-> AKG + D-3-amino-isobutanoate  (system)

34. HMR_3790, EC 1.2.3.1
   2-methyl-3-oxopropanoate + H2O + O2 -> H2O2 + methylmalonate  (system)

35. HMR_6416, EC 1.2.4.4
   3-methyl-2-oxobutyrate + lipoamide -> CO2 + S-(2-methylpropanoyl)-dihydrolipoamide  (system)

Subsystem: Valine, leucine, and isoleucine metabolism